One subsystem of blankName (saracardoso/Metabolic_Models), a genome-scale metabolic model of Homo sapiens: 19 reactions and 33 genes.

1. MAR07197
   [protein] + serine -> [protein]-L-serine + H2O  (cytosol) Closed in the default model.

2. MAR07436, EC 2.4.1.41
   [protein]-L-serine + UDP-N-acetyl-D-galactosamine -> H+ + Tn-antigen + UDP  (Golgi apparatus)
   Genes: GALNT16 or GALNTL5 or GALNT7 or GALNT18 or GALNT3 or GALNT12 or GALNT8 or GALNT15 or GALNT5 or GALNT6 or GALNT1 or GALNT2 or GALNT13 or GALNT14 or GALNT10 or GALNTL6 or GALNT11 or GALNT9 or GALNT17 or GALNT4 or POC1B-GALNT4
   KEGG R05907; MetaNetX MNXR100001, MNXR109937

3. MAR07174, EC 2.4.1.147
   Tn-antigen + UDP-N-acetylglucosamine -> core 3 + H+ + UDP  (Golgi apparatus)
   Genes: B3GNT6
   KEGG R05909; MetaNetX MNXR96855 Closed in the default model.

4. MAR07175, EC 2.4.1.148
   core 3 + UDP-N-acetylglucosamine -> core 4 + H+ + UDP  (Golgi apparatus)
   Genes: GCNT3 or B3GNT6
   KEGG R05915; MetaNetX MNXR96856 Closed in the default model.

5. MAR07180, EC 2.4.1.102
   Tn-antigen + UDP-N-acetylglucosamine -> G00031 + H+ + UDP  (Golgi apparatus)
   Genes: GCNT3 or GCNT4 or GCNT1
   KEGG R05910; MetaNetX MNXR109938

6. MAR07181, EC 2.4.1.-
   G00031 + UDP-galactose -> G00032 + H+ + UDP  (Golgi apparatus)
   Genes: B4GALT5
   KEGG R07628; MetaNetX MNXR111230

7. MAR07183, EC 2.4.99.3
   CMP-N-acetylneuraminate + Tn-antigen -> CMP + H+ + sialyl-Tn antigen  (Golgi apparatus)
   Genes: ST6GALNAC1
   KEGG R05911; MetaNetX MNXR102026

8. MAR07438, EC 2.4.1.122
   Tn-antigen + UDP-galactose -> H+ + T-antigen + UDP  (Golgi apparatus)
   Genes: C1GALT1 or C1GALT1C1
   KEGG R05908; MetaNetX MNXR101800

9. MAR07171, EC 2.4.99.4
   CMP-N-acetylneuraminate + T-antigen -> CMP + H+ + sialyl-T antigen  (Golgi apparatus)
   Genes: ST3GAL1 or ST3GAL4 or ST3GAL2
   KEGG R05913; MetaNetX MNXR104147, MNXR108986 Closed in the default model.

10. MAR07172, EC 2.4.99.3
   CMP-N-acetylneuraminate + sialyl-T antigen -> CMP + disialyl-T antigen + H+  (Golgi apparatus)
   Genes: ST6GALNAC1
   KEGG R05914; MetaNetX MNXR102025, MNXR109939 Closed in the default model.

11. MAR07440, EC 2.4.1.102
   T-antigen + UDP-N-acetylglucosamine -> core 2 + H+ + UDP  (Golgi apparatus)
   Genes: GCNT3 or GCNT4 or GCNT1
   MetaNetX MNXR96854

12. MAR08255, EC 2.4.1.-
   core 2 + UDP-N-acetylglucosamine -> glcnac-alpha-1,4-core 2 + H+ + UDP  (Golgi apparatus)
   Genes: A4GNT
   MetaNetX MNXR95131

13. MAR08254, EC 2.4.1.-
   T-antigen + UDP-N-acetylglucosamine -> glcnac-alpha-1,4-core 1 + H+ + UDP  (Golgi apparatus)
   Genes: A4GNT
   MetaNetX MNXR95130 Closed in the default model.

14. MAR08256
   Tn-antigen + UDP-N-acetyl-D-galactosamine -> core 5 + H+ + UDP  (Golgi apparatus)
   MetaNetX MNXR96858 Closed in the default model.

15. MAR08257
   Tn-antigen + UDP-N-acetylglucosamine -> core 6 + H+ + UDP  (Golgi apparatus)
   Genes: GCNT1
   MetaNetX MNXR96859

16. MAR08258
   core 6 + UDP-galactose -> F1alpha + H+ + UDP  (Golgi apparatus)
   MetaNetX MNXR101801

17. MAR08260
   Tn-antigen + UDP-N-acetyl-D-galactosamine -> core 7 + H+ + UDP  (Golgi apparatus)
   MetaNetX MNXR96860 Closed in the default model.

18. MAR08261
   Tn-antigen + UDP-galactose -> core 8 + H+ + UDP  (Golgi apparatus)
   MetaNetX MNXR96863 Closed in the default model.

19. Galnac Transferase, Golgi Apparatus, EC 2.4.1.41
   UDP-N-acetyl-D-galactosamine + Protein-Linked Serine Or Threonine Residue (O-Glycosylation Site) -> H+ + Tn-antigen + UDP  (Golgi apparatus)
   Genes: GALNT7 or GALNT3 or GALNT12 or GALNT8 or GALNT15 or GALNT5 or GALNT6 or GALNT1 or GALNT2 or GALNT13 or GALNT14 or GALNT10 or GALNT11 or GALNT9 or GALNT4
   Evidence: PMID 10767557, 12417297, 12507512, 12634319, 15147861, 9765313
   MetaNetX MNXR100001

Genes: ST3GAL1, ST3GAL4, ST3GAL2, ST6GALNAC1, B3GNT6, GCNT3, GCNT4, GCNT1, B4GALT5, GALNT16, GALNTL5, GALNT7, GALNT18, GALNT3, GALNT12, GALNT8, GALNT15, GALNT5, GALNT6, GALNT1, GALNT2, GALNT13, GALNT14, GALNT10, GALNTL6, GALNT11, GALNT9, GALNT17, GALNT4, POC1B-GALNT4, C1GALT1, C1GALT1C1, A4GNT

Subsystem: O-glycan metabolism